phospholipid biosynthesis CL(15:0cyclo/15:0cyclo/18:1(9Z)/18:1(9Z)) (PW001085)

Organism: Escherichia coli K-12 MG1655
Source: ECMDB

Proteins:
1-acyl-sn-glycerol-3-phosphate acyltransferase (plsC, b3018, P26647); Acyl carrier protein (acpP, b1094, P0A6A8); CDP-diacylglycerol--glycerol-3-phosphate 3-phosphatidyltransferase (pgsA, b1912, P0ABF8); CDP-diacylglycerol--serine O-phosphatidyltransferase (pssA, b2585, P23830); Cardiolipin synthase C (clsC, b1046, P75919); Glycerol-3-phosphate acyltransferase (plsB, b4041, P0A7A7); Glycerol-3-phosphate dehydrogenase [NAD(P)+] (gpsA, b3608, P0A6S7); Phosphatidate cytidylyltransferase (cdsA, b0175, P0ABG1); Phosphatidylglycerophosphatase A (pgpA, b0418, P18200); Phosphatidylglycerophosphatase B (pgpB, b1278, P0A924); Phosphatidylserine decarboxylase proenzyme (psd, b4160, P0A8K1)

Metabolites:
CDP-DG(18:1(9Z)/18:1(9Z)); CDP-DG(19:1(9Z)/18:1(9Z)); CL(15:0cyclo/15:0cyclo/18:1(9Z)/18:1(9Z)); Carbon dioxide; Coenzyme A; Cytidine monophosphate; Cytidine triphosphate; DG(19:1(9Z)/18:1(9Z)/0:0); Dihydroxyacetone phosphate; Ethanolamine; Glycerol 3-phosphate; Hydrogen ion; L-Serine; LPA(18:1(9Z)/0:0); NADP; NADPH; Octadecenoyl-CoA (N-C18:1CoA); PE(15:0/15:0); PG(18:0/18:1(9Z)); PG(18:1(9Z)/18:1(9Z)); PGP(18:0/18:1(9Z)); PGP(18:1(9Z)/18:1(9Z)); PS(16:0/14:1(9Z)); PS(19:iso/18:1(9Z)); Phosphate; Pyrophosphate; Stearoyl-CoA; Water

Reactions of these enzymes among the pathway's metabolites:
1. CDP-DG(18:1(9Z)/18:1(9Z)) + L-Serine => PS(16:0/14:1(9Z)) + Cytidine monophosphate + Hydrogen Ion; enzyme: CDP-diacylglycerol--serine O-phosphatidyltransferase (pssA)
2. PS(16:0/14:1(9Z)) + Hydrogen Ion => PE(15:0/15:0) + Carbon dioxide; enzyme: Phosphatidylserine decarboxylase proenzyme (psd)
3. Dihydroxyacetone phosphate + Hydrogen Ion + NADPH => NADP + Glycerol 3-phosphate; enzyme: Glycerol-3-phosphate dehydrogenase [NAD(P)+] (gpsA)
4. 2 CDP-DG(18:1(9Z)/18:1(9Z)) + Glycerol 3-phosphate => 2 PGP(18:1(9Z)/18:1(9Z)) + Cytidine monophosphate + Hydrogen Ion; enzyme: CDP-diacylglycerol--glycerol-3-phosphate 3-phosphatidyltransferase (pgsA)
5. PGP(18:1(9Z)/18:1(9Z)) + Water => Phosphate + PG(18:1(9Z)/18:1(9Z)); enzyme: Phosphatidylglycerophosphatase A (pgpA), Phosphatidylglycerophosphatase B (pgpB)
6. DG(19:1(9Z)/18:1(9Z)/0:0) + Hydrogen Ion + Cytidine triphosphate => Pyrophosphate + CDP-DG(19:1(9Z)/18:1(9Z)); enzyme: Phosphatidate cytidylyltransferase (cdsA)
7. CDP-DG(19:1(9Z)/18:1(9Z)) + Glycerol 3-phosphate => Hydrogen Ion + Cytidine monophosphate + PGP(18:1(9Z)/18:1(9Z)); enzyme: CDP-diacylglycerol--glycerol-3-phosphate 3-phosphatidyltransferase (pgsA)
8. 2 PGP(18:0/18:1(9Z)) + Water => 2 PG(18:0/18:1(9Z)) + Phosphate; enzyme: Phosphatidylglycerophosphatase A (pgpA), Phosphatidylglycerophosphatase B (pgpB)